One subsystem of KBase model GCF_000439455.1, a genome-scale metabolic model of Spiroplasma diminutum CUAS-1: 29 reactions and 21 genes.
The model file names no subsystems; reactions are grouped by the subsystem or pathway that their identifiers have in BiGG, VMH, KEGG or MetaCyc, so a group may be only a fragment of its pathway.

- ATP + CMP + H+ ⇌ ADP + CDP in the cytosol. ATP:CMP phosphotransferase (EC 2.7.4.14, 2.7.4.25), encoded by SDIMI_RS01335.
- CDP + trdrd → H2O + dCDP + trdox in the cytosol. 2'-Deoxycytidine diphosphate:oxidized-thioredoxin 2'-oxidoreductase (EC 1.17.4.1), encoded by SDIMI_RS00505 and SDIMI_RS00510 and SDIMI_RS00500.
- ATP + H+ + dCMP ⇌ ADP + dCDP in the cytosol. ATP:dCMP phosphotransferase (EC 2.7.4.14, 2.7.4.25), encoded by SDIMI_RS01335.
- NADPH + H+ + trdox ⇌ NADP + trdrd in the cytosol. NADPH:oxidized-thioredoxin oxidoreductase (EC 1.6.4.5, 1.8.1.9), encoded by SDIMI_RS00855 and SDIMI_RS00345.
- CTP + trdrd → H2O + dCTP + trdox in the cytosol. 2'-Deoxyuridine 5'-triphosphate:oxydized-thioredoxin 2'-oxidoreductase (EC 1.17.4.2), encoded by SDIMI_RS02495.
- UTP + trdrd → H2O + dUTP + trdox in the cytosol. 2'-Deoxyuridine 5'-triphosphate:oxydized-thioredoxin 2'-oxidoreductase (EC 1.17.4.2), encoded by SDIMI_RS02495.
- UDP + trdrd → H2O + dUDP + trdox in the cytosol. 2'-Deoxyuridine 5'-diphosphate:oxidized-thioredoxin 2'-oxidoreductase (EC 1.17.4.1), encoded by SDIMI_RS00505 and SDIMI_RS00510 and SDIMI_RS00500.
- H2O + H+ + dCMP → NH3 + dUMP in the cytosol. dCMP aminohydrolase (EC 3.5.4.12), encoded by SDIMI_RS03160.
- ATP + Deoxyuridine ⇌ ADP + H+ + dUMP in the cytosol. ATP:deoxyuridine 5'-phosphotransferase (EC 2.7.1.21), encoded by SDIMI_RS04190.
- 5-10-Methylenetetrahydrofolate + dUMP → dTMP + Dihydrofolate in the cytosol. 5,10-Methylenetetrahydrofolate:dUMP C-methyltransferase (EC 2.1.1.45), encoded by SDIMI_RS03130.
- ATP + Thymidine ⇌ ADP + H+ + dTMP in the cytosol. ATP:thymidine 5'-phosphotransferase (EC 2.7.1.21), encoded by SDIMI_RS04190.
- ATP + H+ + dTMP ⇌ ADP + dTDP in the cytosol. ATP:dTMP phosphotransferase (EC 2.7.4.12, 2.7.4.13, 2.7.4.9), encoded by SDIMI_RS00045.
- PPi + NH3 + H+ + dUMP → 2 H2O + dCTP in the cytosol. dCTP aminohydrolase (dUMP-forming) (EC 3.5.4.30), no gene assigned.
- ITP + Cytidine ⇌ CMP + H+ + IDP in the cytosol. ITP:cytidine 5'-phosphotransferase (EC 2.7.1.48), encoded by SDIMI_RS01335.
- H2O + H+ + Deoxycytidine → NH3 + Deoxyuridine in the cytosol. Deoxycytidine aminohydrolase (EC 3.5.4.14, 3.5.4.5), encoded by SDIMI_RS03015.
- Phosphate + Deoxyuridine ⇌ Uracil + deoxyribose-1-phosphate in the cytosol. deoxyuridine:orthophosphate 2-deoxy-D-ribosyltransferase (EC 2.4.2.1, 2.4.2.23, 2.4.2.3), encoded by SDIMI_RS00450 or SDIMI_RS03115.
- Uracil + ribose-5-phosphate → H2O + Pseudouridine 5'-phosphate in the cytosol. uracil hydro-lyase (adding D-ribose 5-phosphate;pseudouridine-5'-phosphate-forming) (EC 3.2.-.-, 4.2.1.70), encoded by (SDIMI_RS01760 and SDIMI_RS03875) or (SDIMI_RS01250 and SDIMI_RS00560 and SDIMI_RS03170).
- Uracil + PRPP → PPi + H+ + UMP in the cytosol. UMP:diphosphate phospho-alpha-D-ribosyltransferase (EC 2.4.2.9), encoded by SDIMI_RS00235.
- UDP + H+ + UMP → UTP + Uridine in the cytosol. UTP:uridine 5'-phosphotransferase (EC 2.7.1.48), no gene assigned.
- H2O + ATP + L-Glutamine + UTP ⇌ ADP + Phosphate + L-Glutamate + CTP + 2 H+ in the cytosol. UTP:L-glutamine amido-ligase (ADP-forming) (EC 6.3.4.2), encoded by SDIMI_RS04235.
- ATP + NH3 + UTP ⇌ ADP + Phosphate + CTP + 2 H+ in the cytosol. UTP:ammonia ligase(ADP-forming) (EC 6.3.4.2), encoded by SDIMI_RS04235.
- Phosphate + Uridine ⇌ Uracil + Ribose 1-phosphate in the cytosol. Uridine:phosphate alpha-D-ribosyltransferase (EC 2.4.2.2, 2.4.2.3), encoded by SDIMI_RS03115.
- Phosphate + Cytidine ⇌ Cytosine + Ribose 1-phosphate in the cytosol. Cytidine:orthophosphate alpha-D-ribosyltransferase (EC 2.4.2.2), encoded by SDIMI_RS03115.
- H2O + H+ + Cytidine → NH3 + Uridine in the cytosol. Cytidine aminohydrolase (EC 3.5.4.5), encoded by SDIMI_RS03015.
- PPi + CMP + 2 H+ → H2O + CTP in the cytosol. CTP diphosphohydrolase (diphosphate-forming) (EC 3.6.1.-, 3.6.1.65, 3.6.1.8), no gene assigned.
- H+ + N-Carbamoyl-L-aspartate → H2O + S-Dihydroorotate in the cytosol. (S)-Dihydroorotate amidohydrolase (EC 3.5.2.3), no gene assigned.
- O2 + S-Dihydroorotate → H2O2 + Orotate in the cytosol. (S)-dihydroorotate:fumarate oxidoreductase (EC 1.3.3.1, 1.3.98.1), no gene assigned.
- PRPP + Orotate → PPi + H+ + Orotidylic acid in the cytosol. Orotidine-5'-phosphate:diphosphate phospho-alpha-D-ribosyl-transferase (EC 2.4.2.10), no gene assigned.
- H+ + Orotidylic acid → CO2 + UMP in the cytosol. orotidine-5'-phosphate carboxy-lyase (UMP-forming) (EC 4.1.1.23), no gene assigned.

Subsystem: Pyrimidine metabolism